O-Antigen nucleotide sugar biosynthesis - Salmonella enterica subsp. enterica serovar Bovismorbificans
KEGG pathway senb00541
Organism: Salmonella enterica subsp. enterica serovar Bovismorbificans (Prokaryotes > Bacteria > Enterobacteria > Salmonella)
Genes are placed on KEGG's reference pathway by orthology. The organism may not use every step.
Class: Metabolism > Glycan biosynthesis and metabolism

Und-P-alpha-L-Ara4N biosynthesis, UDP-Glc => UDP-L-Ara4FN => Und-P-alpha-L-Ara4N (module M00761, complete in this genome)
(1) UDP-glucose => UDP-glucuronate. UDP-glucose + H2O + 2 NAD+ <=> UDP-glucuronate + 2 NADH + 2 H+ (R00286, EC 1.1.1.22). Catalysed by UDPglucose 6-dehydrogenase: BN855_21660.
(2) UDP-glucuronate => UDP-L-Ara4O. UDP-glucuronate + NAD+ <=> UDP-L-Ara4O + CO2 + NADH + H+ (R07658, EC 1.1.1.305). Catalysed by UDP-4-amino-4-deoxy-L-arabinose formyltransferase / UDP-glucuronic acid dehydrogenase (UDP-4-keto-hexauronic acid decarboxylating): BN855_23800.
(3) UDP-L-Ara4O => UDP-L-Ara4N. UDP-L-Ara4O + L-Glutamate <=> UDP-L-Ara4N + 2-Oxoglutarate (R07659, EC 2.6.1.87). Catalysed by UDP-4-amino-4-deoxy-L-arabinose-oxoglutarate aminotransferase: BN855_23780.
(4) UDP-L-Ara4N => UDP-L-Ara4FN. 10-Formyltetrahydrofolate + UDP-L-Ara4N <=> Tetrahydrofolate + UDP-L-Ara4FN (R07660, EC 2.1.2.13). Catalysed by UDP-4-amino-4-deoxy-L-arabinose formyltransferase / UDP-glucuronic acid dehydrogenase (UDP-4-keto-hexauronic acid decarboxylating): BN855_23800.
(5) UDP-L-Ara4FN => Undecaprenyl phosphate alpha-L-Ara4FN. UDP-L-Ara4FN + di-trans,poly-cis-Undecaprenyl phosphate <=> Undecaprenyl phosphate alpha-L-Ara4FN + UDP (R07661, EC 2.4.2.53). Catalysed by undecaprenyl-phosphate 4-deoxy-4-formamido-L-arabinose transferase: BN855_23790.
(6) Undecaprenyl phosphate alpha-L-Ara4FN => Undecaprenyl phosphate alpha-L-Ara4N. Undecaprenyl phosphate alpha-L-Ara4FN + H2O <=> Undecaprenyl phosphate alpha-L-Ara4N + Formate (R07662, EC 3.5.1.-). Catalysed by undecaprenyl phosphate-alpha-L-ara4FN deformylase: BN855_23810.

ADP-LDmanHep biosynthesis, sedoheptulose-7P => ADP-LDmanHep (module M00064, complete in this genome)
(1) Sedoheptulose 7-phosphate <=> D-glycero-beta-D-manno-Heptose 7-phosphate (R05645, EC 5.3.1.28). Catalysed by D-sedoheptulose 7-phosphate isomerase: ghmA (BN855_3010).
(2) D-glycero-beta-D-manno-Heptose 7-phosphate => D-glycero-beta-D-manno-Heptose 1,7-bisphosphate. ATP + D-glycero-beta-D-manno-Heptose 7-phosphate <=> ADP + D-glycero-beta-D-manno-Heptose 1,7-bisphosphate (R05646, EC 2.7.1.167). Catalysed by D-beta-D-heptose 7-phosphate kinase / D-beta-D-heptose 1-phosphate adenosyltransferase: rfaE (BN855_32800).
(3) D-glycero-beta-D-manno-Heptose 1,7-bisphosphate => D-glycero-beta-D-manno-Heptose 1-phosphate. D-glycero-beta-D-manno-Heptose 1,7-bisphosphate + H2O <=> D-glycero-beta-D-manno-Heptose 1-phosphate + Orthophosphate (R05647, EC 3.1.3.82). Catalysed by D-glycero-D-manno-heptose 1,7-bisphosphate phosphatase: yaeD (BN855_2640).
(4) D-glycero-beta-D-manno-Heptose 1-phosphate => ADP-D-glycero-beta-D-manno-heptose. ATP + D-glycero-beta-D-manno-Heptose 1-phosphate <=> Diphosphate + ADP-D-glycero-beta-D-manno-heptose (R05644, EC 2.7.7.70). Catalysed by D-beta-D-heptose 7-phosphate kinase / D-beta-D-heptose 1-phosphate adenosyltransferase: rfaE.
(5) ADP-D-glycero-beta-D-manno-heptose <=> ADP-L-glycero-beta-D-manno-heptose (R05176, EC 5.1.3.20). Catalysed by ADP-L-glycero-D-manno-heptose 6-epimerase: BN855_38050.

CDP-Abe biosynthesis, Glc-1P => CDP-Abe (module M01030, complete in this genome)
(1) D-Glucose 1-phosphate <=> CDP-glucose. CTP + D-Glucose 1-phosphate <=> Diphosphate + CDP-glucose (R00956, EC 2.7.7.33). Catalysed by glucose-1-phosphate cytidylyltransferase: rfbF (BN855_21810).
(2) CDP-glucose => CDP-4-dehydro-6-deoxy-D-glucose. CDP-glucose <=> CDP-4-dehydro-6-deoxy-D-glucose + H2O (R02426, EC 4.2.1.45). Catalysed by CDP-glucose 4,6-dehydratase: rfbG (BN855_21800).
(3) CDP-4-dehydro-6-deoxy-D-glucose => CDP-4-dehydro-3,6-dideoxy-D-glucose. CDP-4-dehydro-3,6-dideoxy-D-glucose + NAD+ + H2O <=> CDP-4-dehydro-6-deoxy-D-glucose + NADH + H+ (R03391, EC 1.17.1.1). Catalysed by CDP-4-dehydro-6-deoxyglucose reductase, E3: BN855_21820; CDP-4-dehydro-6-deoxyglucose reductase, E1: BN855_21790. Alternatively: CDP-4-dehydro-3,6-dideoxy-D-glucose + NADP+ + H2O <=> CDP-4-dehydro-6-deoxy-D-glucose + NADPH + H+ (R03392, EC 1.17.1.1). Catalysed by CDP-4-dehydro-6-deoxyglucose reductase, E3: BN855_21820; CDP-4-dehydro-6-deoxyglucose reductase, E1: BN855_21790.
(4) CDP-4-dehydro-3,6-dideoxy-D-glucose => CDP-abequose. CDP-4-dehydro-3,6-dideoxy-D-glucose + NADPH + H+ <=> CDP-abequose + NADP+ (R08711, EC 1.1.1.341). Catalysed by CDP-abequose synthase: BN855_21780.

CMP-KDO biosynthesis, ribulose-5P => CMP-KDO (module M00063, complete in this genome)
(1) D-Ribulose 5-phosphate <=> D-Arabinose 5-phosphate. D-Arabinose 5-phosphate <=> D-Ribulose 5-phosphate (R01530, EC 5.3.1.13). Catalysed by arabinose-5-phosphate isomerase: kdsD (BN855_33930).
(2) D-Arabinose 5-phosphate => 3-Deoxy-D-manno-octulosonate 8-phosphate. 3-Deoxy-D-manno-octulosonate 8-phosphate + Orthophosphate <=> Phosphoenolpyruvate + D-Arabinose 5-phosphate + H2O (R03254, EC 2.5.1.55). Catalysed by 2-dehydro-3-deoxyphosphooctonate aldolase (KDO 8-P synthase): kdsA (BN855_18260).
(3) 3-Deoxy-D-manno-octulosonate 8-phosphate => 3-Deoxy-D-manno-octulosonate. 3-Deoxy-D-manno-octulosonate 8-phosphate + H2O <=> 3-Deoxy-D-manno-octulosonate + Orthophosphate (R03350, EC 3.1.3.45). Catalysed by 3-deoxy-D-manno-octulosonate 8-phosphate phosphatase (KDO 8-P phosphatase): kdsC (BN855_33940).
(4) 3-Deoxy-D-manno-octulosonate => CMP-3-deoxy-D-manno-octulosonate. CTP + 3-Deoxy-D-manno-octulosonate <=> Diphosphate + CMP-3-deoxy-D-manno-octulosonate (R03351, EC 2.7.7.38). Catalysed by 3-deoxy-manno-octulosonate cytidylyltransferase (CMP-KDO synthetase): kdsB (BN855_9300).

dTDP-L-Rha biosynthesis, Glc-1P => dTDP-L-Rha (module M00793, complete in this genome)
(1) D-Glucose 1-phosphate => dTDP-glucose. dTTP + D-Glucose 1-phosphate <=> Diphosphate + dTDP-glucose (R02328, EC 2.7.7.24). Catalysed by glucose-1-phosphate thymidylyltransferase: rfbA (BN855_21840), BN855_40010.
(2) dTDP-glucose => dTDP-4-oxo-6-deoxy-D-glucose. dTDP-glucose <=> dTDP-4-oxo-6-deoxy-D-glucose + H2O (R06513, EC 4.2.1.46). Catalysed by dTDP-glucose 4,6-dehydratase: BN855_21860, rffG (BN855_40000).
(3) dTDP-4-oxo-6-deoxy-D-glucose <=> dTDP-4-dehydro-beta-L-rhamnose (R06514, EC 5.1.3.13). Catalysed by dTDP-4-dehydrorhamnose 3,5-epimerase: rfbC (BN855_21830).
(4) dTDP-4-dehydro-beta-L-rhamnose => dTDP-L-rhamnose. dTDP-L-rhamnose + NADP+ <=> dTDP-4-dehydro-beta-L-rhamnose + NADPH + H+ (R02777, EC 1.1.1.133). Catalysed by dTDP-4-dehydrorhamnose reductase: rfbD (BN855_21850).

dTDP-D-Fuc4NAc biosynthesis, Glc-1P => dTDP-D-Fuc4NAc (module M01025, complete in this genome)
(1) D-Glucose 1-phosphate => dTDP-glucose. Reaction R02328 (rfbA, BN855_40010), as in step 1 of module M00793.
(2) dTDP-glucose => dTDP-4-oxo-6-deoxy-D-glucose. Reaction R06513 (BN855_21860, rffG), as in step 2 of module M00793.
(3) dTDP-4-oxo-6-deoxy-D-glucose => dTDP-4-amino-4,6-dideoxy-D-galactose. dTDP-4-amino-4,6-dideoxy-D-galactose + 2-Oxoglutarate <=> dTDP-4-oxo-6-deoxy-D-glucose + L-Glutamate (R04438, EC 2.6.1.59). Catalysed by dTDP-4-amino-4,6-dideoxygalactose transaminase: wecE (BN855_40030).
(4) dTDP-4-amino-4,6-dideoxy-D-galactose => dTDP-4-acetamido-4,6-dideoxy-alpha-D-galactose. Acetyl-CoA + dTDP-4-amino-4,6-dideoxy-D-galactose <=> CoA + dTDP-4-acetamido-4,6-dideoxy-alpha-D-galactose (R10142, EC 2.3.1.210). Catalysed by dTDP-4-amino-4,6-dideoxy-D-galactose acyltransferase: wecD (BN855_40020).

GDP-L-Fuc biosynthesis, GDP-Man => GDP-L-Fuc (module M01016, complete in this genome)
(1) GDP-mannose => GDP-4-dehydro-6-deoxy-D-mannose. GDP-mannose <=> GDP-4-dehydro-6-deoxy-D-mannose + H2O (R00888, EC 4.2.1.47). Catalysed by GDPmannose 4,6-dehydratase: BN855_21980.
(2) GDP-4-dehydro-6-deoxy-D-mannose => GDP-L-fucose. GDP-L-fucose + NADP+ <=> GDP-4-dehydro-6-deoxy-D-mannose + NADPH + H+ (R05692, EC 1.1.1.271). Catalysed by GDP-L-fucose synthase: BN855_21970.

UDP-ManNAcA biosynthesis, UDP-GlcNAc => UDP-ManNAcA (module M01014, complete in this genome)
(1) UDP-N-acetyl-alpha-D-glucosamine <=> UDP-N-acetyl-D-mannosamine (R00420, EC 5.1.3.14). Catalysed by UDP-N-acetylglucosamine 2-epimerase (non-hydrolysing): wecB (BN855_39980).
(2) UDP-N-acetyl-D-mannosamine => UDP-N-acetyl-D-mannosaminouronate. UDP-N-acetyl-D-mannosamine + 2 NAD+ + H2O <=> UDP-N-acetyl-D-mannosaminouronate + 2 NADH + 2 H+ (R03317, EC 1.1.1.336). Catalysed by UDP-N-acetyl-D-mannosaminuronic acid dehydrogenase: BN855_39990.

GDP-DDmanHep biosynthesis, sedoheptulose-7P => GDP-DDmanHep (module M01028, partly present)
(1) Sedoheptulose 7-phosphate <=> D-glycero-alpha-D-manno-Heptose 7-phosphate (R09769, EC 5.3.1.28). Catalysed by D-sedoheptulose 7-phosphate isomerase: ghmA.
(2) D-glycero-alpha-D-manno-Heptose 7-phosphate => D-glycero-alpha-D-manno-Heptose 1,7-bisphosphate. Reaction R09770. No gene is listed for this step.
(3) D-glycero-alpha-D-manno-Heptose 1,7-bisphosphate => D-glycero-alpha-D-manno-Heptose 1-phosphate. D-glycero-alpha-D-manno-Heptose 1,7-bisphosphate + H2O <=> D-glycero-alpha-D-manno-Heptose 1-phosphate + Orthophosphate (R09771, EC 3.1.3.83). Catalysed by D-glycero-D-manno-heptose 1,7-bisphosphate phosphatase: yaeD.
(4) D-glycero-alpha-D-manno-Heptose 1-phosphate => GDP-D-glycero-alpha-D-manno-heptose. Reaction R09772. No gene is listed for this step.

Further reactions
N-Acetyl-D-mannosamine => N-Acetyl-D-mannosamine 6-phosphate. ATP + N-Acetyl-D-mannosamine <=> ADP + N-Acetyl-D-mannosamine 6-phosphate (R02705, EC 2.7.1.60). Catalysed by N-acylmannosamine kinase: BN855_34140.
D-Mannose 1-phosphate <=> GDP-mannose. GTP + D-Mannose 1-phosphate <=> Diphosphate + GDP-mannose (R00885, EC 2.7.7.13). Catalysed by mannose-1-phosphate guanylyltransferase: BN855_21700, cpsB (BN855_21940).
N-Acetylneuraminate => N-Acetyl-D-mannosamine. N-Acetylneuraminate <=> N-Acetyl-D-mannosamine + Pyruvate (R01811, EC 4.1.3.3). Catalysed by N-acetylneuraminate lyase: nanA (BN855_34170).
D-Glucose 1-phosphate <=> UDP-glucose. UTP + D-Glucose 1-phosphate <=> Diphosphate + UDP-glucose (R00289, EC 2.7.7.9). Catalysed by UTP--glucose-1-phosphate uridylyltransferase: galU (BN855_18060), galF (BN855_21870).
N-Acetyl-alpha-D-glucosamine 1-phosphate => UDP-N-acetyl-alpha-D-glucosamine. UTP + N-Acetyl-alpha-D-glucosamine 1-phosphate <=> Diphosphate + UDP-N-acetyl-alpha-D-glucosamine (R00416, EC 2.7.7.23). Catalysed by bifunctional UDP-N-acetylglucosamine pyrophosphorylase / glucosamine-1-phosphate N-acetyltransferase: glmU (BN855_39480).

Modules complete in this genome
CMP-KDO biosynthesis, ribulose-5P => CMP-KDO (M00063)
ADP-LDmanHep biosynthesis, sedoheptulose-7P => ADP-LDmanHep (M00064)
Und-P-alpha-L-Ara4N biosynthesis, UDP-Glc => UDP-L-Ara4FN => Und-P-alpha-L-Ara4N (M00761)
dTDP-L-Rha biosynthesis, Glc-1P => dTDP-L-Rha (M00793)
GDP-L-Fuc biosynthesis, GDP-Man => GDP-L-Fuc (M01016)
CDP-Abe biosynthesis, Glc-1P => CDP-Abe (M01030)
UDP-ManNAcA biosynthesis, UDP-GlcNAc => UDP-ManNAcA (M01014)
dTDP-D-Fuc4NAc biosynthesis, Glc-1P => dTDP-D-Fuc4NAc (M01025)
